One subsystem of Gut microbiome atlas model msp_0108, a genome-scale metabolic model of Enterobacter hormaechei (metagenomic species pangenome msp_0108): 26 reactions.
The model file names no subsystems; reactions are grouped by the subsystem or pathway that their identifiers have in BiGG, VMH, KEGG or MetaCyc, so a group may be only a fragment of its pathway.

reaction | equation | compartment | EC | gene rule | PMID
L-Arginine carboxy-lyase | L-Arginine + H+ → CO2 + Agmatine | cytosol | 4.1.1.19 | - | -
Agmatine iminohydrolase | H2O + Agmatine → NH3 + N-Carbamoylputrescine | cytosol | 3.5.3.12 | - | -
N-Carbamoylputrescine amidohydrolase | H2O + 2 H+ + N-Carbamoylputrescine → CO2 + NH3 + Putrescine | cytosol | 3.5.1.53 | - | -
Acetyl-CoA:alkane-alpha,omega-diamine N-acetyltransferase | Acetyl-CoA + Putrescine → CoA + H+ + N-Acetylputrescine | cytosol | 2.3.1.57 | - | -
putrescine:2-oxoglutarate aminotransferase | 2-Oxoglutarate + Putrescine ⇌ L-Glutamate + 4-Aminobutanal | cytosol | 2.6.1.29, 2.6.1.82 | - | -
ATP:L-glutamate 5-phosphotransferase | ATP + L-Glutamate + H+ ⇌ ADP + L-Glutamyl 5-phosphate | cytosol | 2.7.2.11 | - | -
L-Glutamate-5-semialdehyde:NADP+ 5-oxidoreductase (phosphorylationg) | NADP + Phosphate + L-Glutamate5-semialdehyde ⇌ NADPH + L-Glutamyl 5-phosphate | cytosol | 1.2.1.41 | - | -
Acetyl-CoA:L-glutamate N-acetyltransferase | Acetyl-CoA + L-Glutamate → CoA + H+ + N-Acetyl-L-glutamate | cytosol | 2.3.1.1 | - | -
N2-Acetyl-L-ornithine:L-glutamate N-acetyltransferase | L-Glutamate + N-Acetylornithine ⇌ Ornithine + N-Acetyl-L-glutamate | cytosol | 2.3.1.35 | - | -
L-Ornithine carboxy-lyase | Ornithine + H+ → CO2 + Putrescine | cytosol | 4.1.1.17 | - | -
Carbamoyl-phosphate:L-ornithine carbamoyltransferase | Ornithine + Carbamoylphosphate → Phosphate + 2 H+ + Citrulline | cytosol | 2.1.3.3 | - | -
ATP:N-acetyl-L-glutamate 5-phosphotransferase | ATP + H+ + N-Acetyl-L-glutamate ⇌ ADP + n-acetylglutamyl-phosphate | cytosol | 2.7.2.8 | - | -
N-Acetyl-L-glutamate-5-semialdehyde:NADP+ 5-oxidoreductase | NADP + Phosphate + 2-Acetamido-5-oxopentanoate ⇌ NADPH + n-acetylglutamyl-phosphate | cytosol | 1.2.1.38 | - | -
N2-Acetyl-L-ornithine:2-oxoglutarate aminotransferase | 2-Oxoglutarate + N-Acetylornithine ⇌ L-Glutamate + 2-Acetamido-5-oxopentanoate | cytosol | 2.6.1.11 | - | -
4-Aminobutyraldehyde:NAD+ oxidoreductase | H2O + NADP + 4-Aminobutanal → NADPH + 2 H+ + GABA | cytosol | 1.2.1.3 | - | -
4-aminobutanal:NAD+ 1-oxidoreductase | H2O + NAD + 4-Aminobutanal → NADH + 2 H+ + GABA | cytosol | 1.2.1.19, 1.2.1.3 | - | -
Urea:carbon-dioxide ligase (ADP-forming) | ATP + Urea + H2CO3 → ADP + Phosphate + H+ + Allophanate | cytosol | 6.3.4.6 | - | -
L-Proline:NAD+ 5-oxidoreductase | NAD + L-Proline ⇌ NADH + H+ + 1-Pyrroline-5-carboxylate | cytosol | 1.5.1.2 | - | -
L-Proline:NADP+ 5-oxidoreductase | NADP + L-Proline ⇌ NADPH + H+ + 1-Pyrroline-5-carboxylate | cytosol | 1.5.1.2 | - | -
L-Proline racemase | L-Proline ⇌ D-Proline | cytosol | 5.1.1.4 | - | -
5-Aminopentanoate:lipoate oxidoreductase (cyclizing) | H+ + D-Proline + Dihydrolipoate → 5-Aminopentanoate + Lipoate | cytosol | 1.4.1.12, 1.21.4.1 | - | -
trans-4-Hydroxy-L-proline:NAD+ 5-oxidoreductase | NAD + trans-4-Hydroxy-L-proline ⇌ NADH + H+ + 3-Hydroxy-L-1-pyrroline-5-carboxylate | cytosol | 1.5.1.2, 1.5.1.12 | - | -
trans-4-Hydroxy-L-proline:NADP+ 5-oxidoreductase | NADP + trans-4-Hydroxy-L-proline ⇌ NADPH + H+ + 3-Hydroxy-L-1-pyrroline-5-carboxylate | cytosol | 1.5.1.2, 1.5.1.12 | - | -
trans-L-3-Hydroxyproline hydro-lyase | trans-L-3-Hydroxyproline → H2O + 1-Pyrroline-2-carboxylate | cytosol | 4.2.1.77 | - | -
N4-Acetylaminobutanal:NAD+ oxidoreductase | H2O + NAD + N4-Acetylaminobutanal → NADH + 2 H+ + 4-Acetamidobutanoate | cytosol | 1.2.1.3 | - | -
carbamoyl-phosphate:N2-succinyl-L-ornithine carbamoyltransferase | Carbamoylphosphate + N2-Succinyl-L-ornithine ⇌ Phosphate + N-Succinyl-L-citrulline | cytosol | 2.1.3.11 | - | -

Subsystem: Arginine and proline metabolism